Transport [c, v] in Saccharomyces cerevisiae S288C
Subsystem of The Consensus Genome-Scale Metabolic Model of Yeast (hongzhonglu/digital_cell_course), a genome-scale metabolic model of Saccharomyces cerevisiae S288C. It holds 42 reactions and 11 genes.

1. reduced glutathione via ABC system
   ATP [cytoplasm] + glutathione [cytoplasm] + H2O [cytoplasm] → ADP [cytoplasm] + glutathione [vacuole] + H+ [cytoplasm] + phosphate [cytoplasm]
   Genes: YCF1 [YDR135C]
   Evidence: PMID 9729482

2. glutathione transport
   glutathione [cytoplasm] ⇌ glutathione [vacuole]
   Genes: YCF1 [YDR135C] or BPT1 [YLL015W]
   Evidence: PMID 10790694

3. glycogen vacuolar 'transport' via autophagy
   glycogen [cytoplasm] → glycogen [vacuole]
   Evidence: PMID 11486014

4. L-aspartate transport
   H+ [vacuole] + L-aspartate [vacuole] → H+ [cytoplasm] + L-aspartate [cytoplasm]
   Genes: AVT6 [YER119C]
   Evidence: PMID 11274162

5. L-glutamate transport
   H+ [vacuole] + L-glutamate [vacuole] → H+ [cytoplasm] + L-glutamate [cytoplasm]
   Genes: AVT6 [YER119C]
   Evidence: PMID 11274162

6. H+ diffusion
   H+ [cytoplasm] ⇌ H+ [vacuole]

7. phosphate transport
   phosphate [cytoplasm] ⇌ phosphate [vacuole]
   Genes: PHO91 [YNR013C]

8. trehalose vacuolar transport
   trehalose [cytoplasm] ⇌ trehalose [vacuole]

9. water diffusion
   H2O [cytoplasm] ⇌ H2O [vacuole]

10. Probable vacuolar amino acid transporter YPQ3 (PQ-loop repeat-containing protein 3) (Protein RTC2) (Restriction of telomere capping protein 2)
   L-arginine [vacuole] ⇌ L-arginine [cytoplasm]
   Genes: RTC2 [YBR147W] or YPQ2 [YDR352W]
   Note: added after new annotation (PR #142)

11. Probable vacuolar amino acid transporter YPQ3 (PQ-loop repeat-containing protein 3) (Protein RTC2) (Restriction of telomere capping protein 2)
   L-histidine [vacuole] ⇌ L-histidine [cytoplasm]
   Genes: RTC2 [YBR147W] or YPQ2 [YDR352W]
   Note: added after new annotation (PR #142)

12. Probable vacuolar amino acid transporter YPQ3 (PQ-loop repeat-containing protein 3) (Protein RTC2) (Restriction of telomere capping protein 2)
   L-lysine [vacuole] ⇌ L-lysine [cytoplasm]
   Genes: RTC2 [YBR147W] or YPQ2 [YDR352W]
   Note: added after new annotation (PR #142)

13. Vacuolar cation-chloride cotransporter 1 (Vacuolar homolog of CCC family protein 1), EC 3.6.3.7
   sodium [vacuole] + potassium [vacuole] + chloride [vacuole] ⇌ potassium [cytoplasm] + sodium [cytoplasm] + chloride [cytoplasm]
   Genes: VHC1 [YBR235W]
   Note: added after new annotation (PR #142)

14. L-alanyl-L-glutamate transport in via proton symport
   H+ [cytoplasm] + Ala-Glu [cytoplasm] ⇌ H+ [vacuole] + Ala-Glu [vacuole]
   Note: added after the Biolog update (PR #149); rhea:35131;Ala-Glu_N Source

15. Ala-Thr transport via proton symport
   H+ [cytoplasm] + Ala-Thr [cytoplasm] ⇌ H+ [vacuole] + Ala-Thr [vacuole]
   Note: added after the Biolog update (PR #149); Ala-Thr_N Source

16. Gly-Met transport via proton symport
   H+ [cytoplasm] + Gly-Met [cytoplasm] ⇌ H+ [vacuole] + Gly-Met [vacuole]
   Note: added after the Biolog update (PR #149); seed:rxn12552;Gly-Met_N Source

17. Gly-Gln transport via proton symport
   H+ [cytoplasm] + Gly-Gln [cytoplasm] ⇌ H+ [vacuole] + Gly-Gln [vacuole]
   Note: added after the Biolog update (PR #149); seed:rxn12555;Gly-Gln_N Source

18. Ala-Gln transport via proton symport
   H+ [cytoplasm] + Ala-Gln [cytoplasm] ⇌ H+ [vacuole] + Ala-Gln [vacuole]
   Note: added after the Biolog update (PR #149); seed:rxn12568;Ala-Gln_N Source

19. Ala-His transport via proton symport
   H+ [cytoplasm] + Ala-His [cytoplasm] ⇌ H+ [vacuole] + Ala-His [vacuole]
   Note: added after the Biolog update (PR #149); seed:rxn12594;Ala-His_N Source

20. ala-L-asp-L transport via proton symport
   H+ [cytoplasm] + Ala-Asp [cytoplasm] ⇌ H+ [vacuole] + Ala-Asp [vacuole]
   Note: added after the Biolog update (PR #149); seed:rxn12628;Ala-Asp_N Source

21. Gly-Glu transport via proton symport (cytosol to vacuole)
   H+ [cytoplasm] + Gly-Glu [cytoplasm] ⇌ H+ [vacuole] + Gly-Glu [vacuole]
   Note: added after the Biolog update (PR #149); Gly-Glu_N Source

22. L-methionine transport, vacuoluar
   L-methionine [cytoplasm] ⇌ L-methionine [vacuole]
   Note: added after the Biolog update (PR #149); L-methionine_N Source

23. L-threonine transport, vacuoluar
   L-threonine [cytoplasm] ⇌ L-threonine [vacuole]
   Note: added after the Biolog update (PR #149); L-threonine_N Source

24. Met-Ala transport via proton symport (cytosol to vacuole)
   H+ [cytoplasm] + Met-Ala [cytoplasm] ⇌ H+ [vacuole] + Met-Ala [vacuole]
   Note: added after the Biolog update (PR #149); Met-Ala_N Source

25. Ala-Leu transport via proton symport (cytosol to vacuole)
   H+ [cytoplasm] + Ala-Leu [cytoplasm] ⇌ H+ [vacuole] + Ala-Leu [vacuole]
   Note: added after the Biolog update (PR #149); Ala-Leu_N Source

26. L-alanylglycine transport via proton antiport
   H+ [cytoplasm] + Ala-Gly [cytoplasm] ⇌ H+ [vacuole] + Ala-Gly [vacuole]
   Note: added after the Biolog update (PR #149); seed:rxn12625;Ala-Gly_N Source

27. Gly-Asn transport via proton symport
   H+ [cytoplasm] + Gly-Asn [cytoplasm] ⇌ H+ [vacuole] + Gly-Asn [vacuole]
   Note: added after the Biolog update (PR #149); Gly-Asn_N Source

28. L-alanine transport in via proton symport
   H+ [cytoplasm] + L-alanine [cytoplasm] ⇌ H+ [vacuole] + L-alanine [vacuole]
   Note: added after the Biolog update (PR #149); rhea:29443;L-alanine_N Source

29. Glycine transport (vacuole)
   H+ [cytoplasm] + L-glycine [cytoplasm] ⇌ H+ [vacuole] + L-glycine [vacuole]
   Note: added after the Biolog update (PR #149); rhea:28899;L-glycine_N Source

30. ATP transport, EC 2.7.4.6
   ATP [cytoplasm] + ADP [vacuole] ⇌ ADP [cytoplasm] + ATP [vacuole]
   Note: added after Gapfilling (PR #185); rhea:34999; unknown transporter

31. D-mannose 6-phosphate transport
   D-mannose 6-phosphate [cytoplasm] ⇌ D-mannose 6-phosphate [vacuole]
   Note: added after Gapfilling (PR #185); seed:rxn08880; unknown transporter

32. polyphosphate transport, v-c
   H+ [vacuole] + polyphosphate [vacuole] ⇌ H+ [cytoplasm] + polyphosphate [cytoplasm]
   Note: Volatile esters and polyphosphate curation (PR #337)

33. L-asparagine transport
   H+ [vacuole] + L-asparagine [cytoplasm] → H+ [cytoplasm] + L-asparagine [vacuole]
   Genes: AVT1 [YJR001W]
   Evidence: PMID 11274162

34. L-aspartate transport
   H+ [vacuole] + L-asparagine [vacuole] → H+ [cytoplasm] + L-asparagine [cytoplasm]
   Genes: AVT3 [YKL146W] or AVT4 [YNL101W]
   Evidence: PMID 11274162

35. L-glutamine transport
   H+ [vacuole] + L-glutamine [cytoplasm] → H+ [cytoplasm] + L-glutamine [vacuole]
   Genes: AVT1 [YJR001W]
   Evidence: PMID 11274162

36. L-glutamine transport
   H+ [vacuole] + L-glutamine [vacuole] → H+ [cytoplasm] + L-glutamine [cytoplasm]
   Genes: AVT3 [YKL146W] or AVT4 [YNL101W]
   Evidence: PMID 11274162

37. L-isoleucine transport
   H+ [vacuole] + L-isoleucine [cytoplasm] → H+ [cytoplasm] + L-isoleucine [vacuole]
   Genes: AVT1 [YJR001W]
   Evidence: PMID 11274162

38. L-isoleucine transport
   H+ [vacuole] + L-isoleucine [vacuole] → H+ [cytoplasm] + L-isoleucine [cytoplasm]
   Genes: AVT3 [YKL146W] or AVT4 [YNL101W]
   Evidence: PMID 11274162

39. L-leucine transport, vacuoluar
   H+ [vacuole] + L-leucine [cytoplasm] → H+ [cytoplasm] + L-leucine [vacuole]
   Genes: AVT1 [YJR001W]
   Evidence: PMID 11274162

40. L-leucine transport, vacuoluar
   H+ [vacuole] + L-leucine [vacuole] → H+ [cytoplasm] + L-leucine [cytoplasm]
   Genes: AVT3 [YKL146W] or AVT4 [YNL101W]
   Evidence: PMID 11274162

41. L-tyrosine transport
   H+ [vacuole] + L-tyrosine [cytoplasm] → H+ [cytoplasm] + L-tyrosine [vacuole]
   Genes: VBA2 [YBR293W] or AVT1 [YJR001W]
   Evidence: PMID 15572352

42. L-tyrosine transport
   H+ [vacuole] + L-tyrosine [vacuole] → H+ [cytoplasm] + L-tyrosine [cytoplasm]
   Genes: AVT3 [YKL146W] or AVT4 [YNL101W]
   Evidence: PMID 11274162